Methionine Metabolism in an organism or community that the file does not name
Subsystem of E3R09 (sirno/niche_expansion_data), a genome-scale metabolic model of an organism or community that the file does not name. It holds 20 reactions and 15 genes.
The model file names no subsystems; reactions are grouped by the subsystem or pathway that their identifiers have in BiGG, VMH, KEGG or MetaCyc, so a group may be only a fragment of its pathway.

1. Homoserine O trans acetylase, EC 2.3.1.31
   Acetyl-CoA + L-Homoserine <=> CoA + O Acetyl L homoserine  (cytosol)
   Genes: SEED_fig_6666666_289261_peg_428 or SEED_fig_6666666_289261_peg_430

2. O acetylhomoserine  thiol  lyase, EC 2.5.1.49
   Hydrogen sulfide + O Acetyl L homoserine => Acetate + H+ + L-Homocysteine  (cytosol)
   Genes: SEED_fig_6666666_289261_peg_1713 or SEED_fig_6666666_289261_peg_428

3. Adenosylhomocysteinase, EC 3.3.1.1
   S-Adenosyl-L-homocysteine + H2O <=> Adenosine + L-Homocysteine  (cytosol)
   Genes: SEED_fig_6666666_289261_peg_3070

4. Cystathionine beta synthase, EC 4.2.1.22
   L-Homocysteine + L-Serine => L-Cystathionine + H2O  (cytosol)
   Genes: SEED_fig_6666666_289261_peg_1740 or SEED_fig_6666666_289261_peg_1787

5. Cystathionine g lyase, EC 4.4.1.1
   L-Cystathionine + H2O => 2-Oxobutanoate + L-Cysteine + Ammonium  (cytosol)
   Genes: SEED_fig_6666666_289261_peg_1713

6. Metb1, EC 2.5.1.48
   L-Cysteine + O Acetyl L homoserine => Acetate + L-Cystathionine + H+  (cytosol)
   Genes: SEED_fig_6666666_289261_peg_1713

7. Cystathionine b-lyase, EC 4.4.1.8
   L-Cystathionine + H2O => L-Homocysteine + Ammonium + Pyruvate  (cytosol)
   Genes: SEED_fig_6666666_289261_peg_428

8. Methionine synthase, EC 2.1.1.13
   5-Methyltetrahydrofolate + L-Homocysteine => H+ + L-Methionine + 5,6,7,8-Tetrahydrofolate  (cytosol)
   Genes: SEED_fig_6666666_289261_peg_2353

9. Methionine adenosyltransferase, EC 2.5.1.6
   ATP + H2O + L-Methionine => S-Adenosyl-L-methionine + Phosphate + Diphosphate  (cytosol)
   Genes: SEED_fig_6666666_289261_peg_2807

10. Cytosine 5 methyltransferase, EC 2.1.1.37
   S-Adenosyl-L-methionine + Cytosine <=> S-Adenosyl-L-homocysteine + H+ + 5-Methylcytosine  (cytosol)

11. Methionine g lyase, EC 4.4.1.11
   H2O + L-Methionine => 2-Oxobutanoate + Ammonium + Methanethiol  (cytosol)
   Genes: SEED_fig_6666666_289261_peg_2351

12. Methionine oxidation (spontaneous)
   Hydrogen peroxide + L-Methionine => H2O + L-Methionine Sulfoxide  (cytosol)
   Genes: none (spontaneous)

13. L-methionine-S-oxide reductase, EC 1.8.4.14
   L-Methionine Sulfoxide + Reduced thioredoxin => H2O + L-Methionine + Oxidized thioredoxin  (cytosol)
   Genes: SEED_fig_6666666_289261_peg_205 or SEED_fig_6666666_289261_peg_2189 or SEED_fig_6666666_289261_peg_50 or SEED_fig_6666666_289261_peg_559 or (SEED_fig_6666666_289261_peg_205 and SEED_fig_6666666_289261_peg_3332) or (SEED_fig_6666666_289261_peg_205 and SEED_fig_6666666_289261_peg_559) or (SEED_fig_6666666_289261_peg_50 and SEED_fig_6666666_289261_peg_559)

14. Methionine oxidation 2 (spontaneous)
   Hydrogen peroxide + L-Methionine => H2O + L-methionine-R-sulfoxide  (cytosol)
   Genes: none (spontaneous)

15. L-methionine-R-sulfoxide reductase, EC 1.8.4.14
   L-methionine-R-sulfoxide + Reduced thioredoxin => H2O + L-Methionine + Oxidized thioredoxin  (cytosol)
   Genes: SEED_fig_6666666_289261_peg_2189 or SEED_fig_6666666_289261_peg_49 or SEED_fig_6666666_289261_peg_559 or (SEED_fig_6666666_289261_peg_3332 and SEED_fig_6666666_289261_peg_49) or (SEED_fig_6666666_289261_peg_49 and SEED_fig_6666666_289261_peg_559)

16. METS, EC 2.1.1.13
   5-Methyltetrahydrofolate + L-Homocysteine => L-Methionine + 5,6,7,8-Tetrahydrofolate  (cytosol)
   Genes: SEED_fig_6666666_289261_peg_2353

17. O-succinylhomoserine lyase (L-cysteine), EC 2.5.1.48
   L-Cysteine + O-Succinyl-L-homoserine => L-Cystathionine + H+ + Succinate  (cytosol)
   Genes: SEED_fig_6666666_289261_peg_1713 or SEED_fig_6666666_289261_peg_428 or (SEED_fig_6666666_289261_peg_1713 and SEED_fig_6666666_289261_peg_2351)

18. Homoserine O-succinyltransferase, EC 2.3.1.46
   L-Homoserine + Succinyl-CoA => CoA + O-Succinyl-L-homoserine  (cytosol)

19. O-succinylhomoserine lyase (H2S), EC 2.5.1.48
   Hydrogen sulfide + O-Succinyl-L-homoserine => H+ + L-Homocysteine + Succinate  (cytosol)
   Genes: SEED_fig_6666666_289261_peg_1713 or SEED_fig_6666666_289261_peg_428

20. O succinylhomoserine lyase  elimination   reversible, EC 4.2.99.9
   H2O + O-Succinyl-L-homoserine => 2-Oxobutanoate + H+ + Ammonium + Succinate  (cytosol)
   Genes: SEED_fig_6666666_289261_peg_1713 or (SEED_fig_6666666_289261_peg_1713 and SEED_fig_6666666_289261_peg_2351)